Reactions with no subsystem in Escherichia coli (genome 562.13545) (part 2 of 4)
Subsystem of BiGGr 562_13545, a genome-scale metabolic model of Escherichia coli (genome 562.13545). It holds 580 reactions and 258 genes.

- sn-glycerol 3-phosphate(2-) + Octadecanoyl-phosphate (n-C18:0) -> 1-stearoyl-sn-glycero-3-phosphate(2-) + hydron + phosphate in the cytosol. Acyl-phosphate:glycerol-3-phosphate acyltransferase (C18:0), encoded by NDEOHFAL_03175.
- hydron + NADPH(4-) + Trans-octadec-2-enoyl-[acyl-carrier protein] -> NADP(3-) + Octadecanoyl-ACP (n-C18:0ACP) in the cytosol. Enoyl-[acyl-carrier-protein] reductase (NADPH) (n-C18:0), encoded by NDEOHFAL_01402.
- 3-Oxohexadecanoyl-[acyl-carrier protein] + hydron + NADPH(4-) <-> R-3-hydroxypalmitoyl-[acyl-carrier protein] + NADP(3-) in the cytosol. 3-oxoacyl-[acyl-carrier-protein] reductase (n-C16:0), encoded by NDEOHFAL_01111.
- R-3-hydroxypalmitoyl-[acyl-carrier protein] -> H2O + Trans-Hexadec-2-enoyl-[acyl-carrier protein] in the cytosol. 3-hydroxyacyl-[acyl-carrier-protein] dehydratase (n-C16:0), encoded by NDEOHFAL_00975 or NDEOHFAL_00177.
- hydron + NADPH(4-) + Trans-Hexadec-2-enoyl-[acyl-carrier protein] -> NADP(3-) + Palmitoyl-ACP (n-C16:0ACP) in the cytosol. Enoyl-[acyl-carrier-protein] reductase (NADPH) (n-C16:0), encoded by NDEOHFAL_01402.
- hydron + Malonyl-[acyl-carrier protein] + Palmitoyl-ACP (n-C16:0ACP) -> 3-Oxooctadecanoyl-[acyl-carrier protein] + Acyl carrier protein + CO2 in the cytosol. 3-oxoacyl-[acyl-carrier-protein] synthase (n-C18:0), encoded by NDEOHFAL_01113 or NDEOHFAL_02412.
- 3-Oxooctadecanoyl-[acyl-carrier protein] + hydron + NADPH(4-) <-> (R)-3-Hydroxyoctadecanoyl-[acyl-carrier protein] + NADP(3-) in the cytosol. 3-oxoacyl-[acyl-carrier-protein] reductase (n-C18:0), encoded by NDEOHFAL_01111.
- (R)-3-Hydroxyoctadecanoyl-[acyl-carrier protein] -> H2O + Trans-octadec-2-enoyl-[acyl-carrier protein] in the cytosol. 3-hydroxyacyl-[acyl-carrier-protein] dehydratase (n-C18:0), encoded by NDEOHFAL_00975 or NDEOHFAL_00177.
- 0.000223 (6R)-10-formyltetrahydrofolate(2-) [cytosol] + 2.6e-05 di-mu-sulfido-diiron(2+) [cytosol] + 0.000223 3-(all-trans-octaprenyl)benzene-1,2-diol [cytosol] + 0.00026 tetra-mu3-sulfido-tetrairon(2+) [cytosol] + 0.513689 L-alanine [cytosol] + 0.000223 (S)-S-adenosyl-L-methionine [cytosol] + 0.295792 L-argininium(1+) [cytosol] + 0.241055 L-asparagine [cytosol] + 0.241055 L-aspartate(1-) [cytosol] + 75.5522 ATP(4-) [cytosol] + 2e-06 biotinate [cytosol] + 0.005205 calcium(2+) [cytosol] + 0.005205 chloride [cytosol] + 0.000576 coenzyme A(4-) [cytosol] + 2.5e-05 cobalt(2+) [cytosol] + 0.133508 CTP(4-) [cytosol] + 0.000709 copper(2+) [cytosol] + 0.09158 L-cysteine zwitterion [cytosol] + 0.026166 dATP(4-) [cytosol] + 0.027017 dCTP(4-) [cytosol] + 0.027017 dGTP(4-) [cytosol] + 0.026166 dTTP(4-) [cytosol] + 0.000223 FAD [cytosol] + 0.006715 iron(2+) [cytosol] + 0.007808 iron(3+) [cytosol] + 0.26316 L-glutamine [cytosol] + 0.26316 L-glutamate(1-) [cytosol] + 0.612638 glycine [cytosol] + 0.215096 GTP(4-) [cytosol] + 70.0288 H2O [cytosol] + 0.094738 L-histidine zwitterion [cytosol] + 0.290529 L-isoleucine zwitterion [cytosol] + 0.195193 potassium(1+) [cytosol] + 0.019456 (KDO)2-lipid IVA(6-) [extracellular space] + 0.450531 L-leucine zwitterion [cytosol] + 0.343161 L-lysinium(1+) [cytosol] + 0.153686 L-methionine [cytosol] + 0.008675 magnesium(2+) [cytosol] + 0.000223 (6R)-5,10-methylenetetrahydrofolate(2-) [cytosol] + 0.000691 manganese(2+) [cytosol] + 7e-06 molybdate [cytosol] + 0.013894 Two disacharide linked murein units, pentapeptide crosslinked tetrapeptide (A2pm->D-ala) (middle of chain) [periplasm] + 0.001831 NAD(1-) [cytosol] + 0.000447 NADP(3-) [cytosol] + 0.013013 ammonium [cytosol] + 0.000323 nickel(2+) [cytosol] + 0.063814 1,2-dihexadecanoyl-sn-glycero-3-phosphoethanolamine zwitterion [periplasm] + 0.075214 Phosphatidylethanolamine (dihexadec-9enoyl, n-C16:1) [periplasm] + 0.185265 L-phenylalanine zwitterion [cytosol] + 0.000223 ferroheme b(2-) [cytosol] + 0.221055 L-proline [cytosol] + 0.000223 pyridoxal 5'-phosphate(2-) [cytosol] + 0.000223 riboflavin [cytosol] + 0.215792 L-serine [cytosol] + 0.000223 siroheme(8-) [cytosol] + 0.004338 sulfate [cytosol] + 9.8e-05 succinyl-CoA(5-) [cytosol] + 0.000223 (6S)-5,6,7,8-tetrahydrofolate(2-) [cytosol] + 0.000223 thiamine(1+) diphosphate(3-) [cytosol] + 0.253687 L-threonine zwitterion [cytosol] + 0.056843 L-tryptophan zwitterion [cytosol] + 0.137896 L-tyrosine [cytosol] + 5.5e-05 ditrans,polycis-undecaprenyl diphosphate(3-) [cytosol] + 0.144104 UTP(4-) [cytosol] + 0.423162 L-valine zwitterion [cytosol] + 0.000341 zinc(2+) [cytosol] -> 75.3772 ADP(3-) [cytosol] + 75.3772 hydron [cytosol] + 75.3732 phosphate [cytosol] + 0.773903 diphosphate(3-) [cytosol]. Biomass reaction, no gene assigned.
- hydron + Phosphatidylserine (dihexadecanoyl, n-C16:0) -> CO2 + 1,2-dihexadecanoyl-sn-glycero-3-phosphoethanolamine zwitterion in the cytosol. Phosphatidylserine decarboxylase (n-C16:0), encoded by NDEOHFAL_04307.
- hydron + Phosphatidylserine (dihexadec-9-enoyl, n-C16:1) -> CO2 + Phosphatidylethanolamine (dihexadec-9enoyl, n-C16:1) in the cytosol. Phosphatidylserine decarboxylase (n-C16:1), encoded by NDEOHFAL_04307.
- 2 (S)-S-adenosyl-L-methionine + Phosphatidylethanolamine (dihexadec-9enoyl, n-C16:1) -> 2 S-adenosyl-L-homocysteine zwitterion + Cyclopropane phosphatidylethanolamine (dihexadec-9,10-cyclo-anoyl, n-C16:0 cyclo) + 2 hydron in the cytosol. Cyclopropane fatty acid synthase (Phosphatidylethanolamine, n-C16:0), encoded by NDEOHFAL_01718.
- Ecoli_panGEMs__C00821 + (S)-S-adenosyl-L-methionine <-> Ecoli_panGEMs__C03391 + S-adenosyl-L-homocysteine zwitterion in the cytosol. S-adenosyl-L-methionine:adenine in DNA N6-methyltransferase, encoded by NDEOHFAL_01981.
- hydron + Phosphatidylserine (dioctadecanoyl, n-C18:0) -> CO2 + 1,2-distearoylphosphatidylethanolamine zwitterion in the cytosol. Phosphatidylserine decarboxylase (n-C18:0), encoded by NDEOHFAL_04307.
- FAD + hydron + NADPH(4-) -> FADH2(2-) + NADP(3-) in the cytosol. FAD reductase, encoded by NDEOHFAL_02870 and NDEOHFAL_02869.
- FADH2(2-) + 2 Fe-enterobactin -> 2 enterobactin + FAD + 2 iron(2+) + 2 hydron in the cytosol. Fe-enterobactin reduction (Fe(III)-unloading), no gene assigned.
- ATP(4-) + FADH2(2-) + 2 iron(2+) + H2O + SufBCD scaffold complex + 2 SufSE with bound sulfur -> ADP(3-) + FAD + 7 hydron + phosphate + SufBCD with bound [2Fe-2S] cluster + 2 SufSE sulfur acceptor complex in the cytosol. SUF [2Fe-2S] Synthesis, encoded by NDEOHFAL_01737 and NDEOHFAL_01740 and NDEOHFAL_01738 and NDEOHFAL_01739 and NDEOHFAL_01736.
- 4 hydron + SufBCD with bound [2Fe-2S] cluster -> di-mu-sulfido-diiron(2+) + SufBCD scaffold complex in the cytosol. SUF [2Fe-2S] Transfer, encoded by NDEOHFAL_01739 and NDEOHFAL_01738 and NDEOHFAL_01741 and NDEOHFAL_01740.
- di-mu-sulfido-diiron(2+) + (S)-S-adenosyl-L-methionine + (4R,5S)-dethiobiotin(1-) -> [2Fe-1S] desulfurated iron-sulfur cluster + biotinate + 5'-deoxyadenosine + hydron + L-methionine in the cytosol. Biotin synthase, encoded by NDEOHFAL_00795.
- [2Fe-1S] desulfurated iron-sulfur cluster + ATP(4-) + H2O + SufBCD scaffold complex + SufSE with bound sulfur -> ADP(3-) + 5 hydron + phosphate + SufBCD with bound [2Fe-2S] cluster + SufSE sulfur acceptor complex in the cytosol. SUF [2Fe-2S] regeneration, encoded by NDEOHFAL_01737 and NDEOHFAL_01736 and NDEOHFAL_01739 and NDEOHFAL_01738 and NDEOHFAL_01740.
- ATP(4-) + FADH2(2-) + 2 iron(2+) + H2O + SufBCD with bound [2Fe-2S] cluster + 2 SufSE with bound sulfur -> ADP(3-) + FAD + 7 hydron + phosphate + SufBCD with two bound [2Fe-2S] clusters + 2 SufSE sulfur acceptor complex in the cytosol. SUF [2Fe-2S] Synthesis II, encoded by NDEOHFAL_01737 and NDEOHFAL_01740 and NDEOHFAL_01738 and NDEOHFAL_01739 and NDEOHFAL_01736.
- FADH2(2-) + 2 hydron + SufBCD with two bound [2Fe-2S] clusters -> FAD + SufBCD with bound [4Fe-4S] cluster in the cytosol. SUF [4Fe-4S] Reduction, encoded by NDEOHFAL_01739 and NDEOHFAL_01738 and NDEOHFAL_01740.
- 4 hydron + SufBCD with bound [4Fe-4S] cluster -> tetra-mu3-sulfido-tetrairon(2+) + SufBCD scaffold complex in the cytosol. SUF [4Fe-4S] Transfer, encoded by NDEOHFAL_01739 and NDEOHFAL_01738 and NDEOHFAL_01741 and NDEOHFAL_01740.
- tetra-mu3-sulfido-tetrairon(2+) + 2 (S)-S-adenosyl-L-methionine + hydron + NAD(1-) + Octanoate (protein bound) -> di-mu-sulfido-diiron(2+) + 2 5'-deoxyadenosine + 2 iron(2+) + Lipoate (protein bound) + 2 L-methionine + NADH(2-) in the cytosol. Lipoate synthase, encoded by NDEOHFAL_00647.
- FADH2(2-) + 2 iron(2+) + 2 IscS with bound sulfur + IscU scaffold protein -> FAD + 6 hydron + 2 IscS sulfur acceptor protein + IscU with bound [2Fe-2S] cluster in the cytosol. ISC [2Fe-2S] Synthesis, encoded by NDEOHFAL_02616 and NDEOHFAL_02615.
- L-cysteine zwitterion + IscS sulfur acceptor protein -> L-alanine + IscS with bound sulfur in the cytosol. ISC Cysteine desulfuration, encoded by NDEOHFAL_02616.
- IscS with bound sulfur + MoaD Protein with bound AMP + NADH(2-) -> adenosine 5'-monophosphate(2-) + IscS sulfur acceptor protein + MoaD Protein with thiocarboxylate + NAD(1-) in the cytosol. MoaD sulfuration (nadh, assumed), encoded by NDEOHFAL_00804 and NDEOHFAL_02616.
- Cyclic pyranopterin monophosphate + copper(2+) + 2 MoaD Protein with thiocarboxylate -> 5 hydron + 2 MoaD Protein with carboxylate + Molybdopterin in the cytosol. Molybdopterin synthase, encoded by NDEOHFAL_00805 and NDEOHFAL_00804.
- ATP(4-) + hydron + MoaD Protein with carboxylate -> MoaD Protein with bound AMP + diphosphate(3-) in the cytosol. Molybdopterin synthase sulfurylase, encoded by NDEOHFAL_00846.
- ATP(4-) + hydron + Molybdopterin -> Adenylated molybdopterin + diphosphate(3-) in the cytosol. Molybdopterin adenylyltransferase, encoded by NDEOHFAL_00008.
- Molybdenum cofactor + Adenylated molybdopterin -> adenosine 5'-monophosphate(2-) + Bis-molybdenum cofactor + copper(2+) in the cytosol. Bis-molybdenum cofactor synthase, encoded by NDEOHFAL_00847.
- Bis-molybdenum cofactor + GTP(4-) + hydron -> Bis-molybdopterin mono-guanine dinucleotide + diphosphate(3-) in the cytosol. Bis-molybdopterin guanine dinucleotide synthase (single GDP), encoded by NDEOHFAL_03989 or (NDEOHFAL_03989 and NDEOHFAL_03988).
- Bis-molybdopterin mono-guanine dinucleotide + GTP(4-) + hydron -> Bis-molybdopterin guanine dinucleotide + diphosphate(3-) in the cytosol. Bis-molybdopterin guanine dinucleotide synthase, encoded by (NDEOHFAL_03989 and NDEOHFAL_03988) or NDEOHFAL_03989.
- Adenylated molybdopterin + Tungsten binding cofactor -> adenosine 5'-monophosphate(2-) + Tungsten bispterin cofactor + copper(2+) in the cytosol. Tungsten bispterin cofactor synthase, encoded by NDEOHFAL_00847.
- Tungsten bispterin cofactor + GTP(4-) + hydron -> Tungsten bispterin cofactor mono-guanine dinucleotide + diphosphate(3-) in the cytosol. Tungsten bispterin guanine dinucleotide synthase (single GDP), encoded by (NDEOHFAL_03989 and NDEOHFAL_03988) or NDEOHFAL_03989.
- Tungsten bispterin cofactor mono-guanine dinucleotide + GTP(4-) + hydron -> Tungsten bispterin cofactor guanine dinucleotide + diphosphate(3-) in the cytosol. Tungsten bispterin guanine dinucleotide synthase, encoded by (NDEOHFAL_03989 and NDEOHFAL_03988) or NDEOHFAL_03989.
- 2 hydron + Adenylated molybdopterin + tungstate -> adenosine 5'-monophosphate(2-) + copper(2+) + H2O + Tungsten binding cofactor in the cytosol. Tungsten pterin cofactor synthase, encoded by NDEOHFAL_00847.
- 2 hydron + molybdate + Adenylated molybdopterin -> adenosine 5'-monophosphate(2-) + copper(2+) + H2O + Molybdenum cofactor in the cytosol. Molybdenum cofactor synthase, encoded by NDEOHFAL_00847.
- GTP(4-) + hydron + Molybdenum cofactor -> Molybdopterin guanine dinucleotide + diphosphate(3-) in the cytosol. Molybdopterin guanine dinucleotide synthase, encoded by (NDEOHFAL_03989 and NDEOHFAL_03988) or NDEOHFAL_03989.
- CTP(4-) + hydron + Molybdenum cofactor -> Molybdopterin cytosine dinucleotide + diphosphate(3-) in the cytosol. Molybdopterin cytidine dinucleotide synthase, encoded by NDEOHFAL_03015.
- hydron + NADH(2-) + Trans-Tetradec-2-enoyl-[acyl-carrier protein] -> Myristoyl-ACP (n-C14:0ACP) + NAD(1-) in the cytosol. Enoyl-[acyl-carrier-protein] reductase (NADH) (n-C14:0), encoded by NDEOHFAL_01402.
- KDO(2)-lipid IV(A) with palmitoleoyl + Myristoyl-ACP (n-C14:0ACP) -> Acyl carrier protein + Cold adapted KDO(2)-lipid (A) in the cytosol. Endotoxin Synthesis (myristoyl transferase), encoded by NDEOHFAL_01918.
- sn-glycerol 3-phosphate(2-) + Myristoyl-ACP (n-C14:0ACP) -> 1-tetradecanoyl-sn-glycerol 3-phosphate + Acyl carrier protein in the cytosol. Glycerol-3-phosphate acyltransferase (C14:0), encoded by NDEOHFAL_01112 and NDEOHFAL_04181.
- 1-tetradecanoyl-sn-glycerol 3-phosphate + Myristoyl-ACP (n-C14:0ACP) -> Acyl carrier protein + 1,2-dimyrsitoylphosphatidate(2-) in the cytosol. 1-tetradecanoyl-sn-glycerol 3-phosphate O-acyltransferase (n-C14:0), encoded by NDEOHFAL_03136.
- hydron + Malonyl-[acyl-carrier protein] + Myristoyl-ACP (n-C14:0ACP) -> 3-Oxohexadecanoyl-[acyl-carrier protein] + Acyl carrier protein + CO2 in the cytosol. 3-oxoacyl-[acyl-carrier-protein] synthase (n-C16:0), encoded by NDEOHFAL_02412 or NDEOHFAL_01113.
- H2O + Myristoyl-ACP (n-C14:0ACP) -> Acyl carrier protein + hydron + tetradecanoate in the cytosol. Fatty-acyl-ACP hydrolase, encoded by NDEOHFAL_00434.
- hydron + NADPH(4-) + Trans-3-cis-9-palmitoleoyl-[acyl-carrier protein] -> Cis-hexadec-9-enoyl-[acyl-carrier protein] (n-C16:1) + NADP(3-) in the cytosol. Enoyl-[acyl-carrier-protein] reductase (NADPH) (n-C16:1), encoded by NDEOHFAL_01402.
- sn-glycerol 3-phosphate(2-) + Cis-hexadec-9-enoyl-[acyl-carrier protein] (n-C16:1) -> 1-hexadec-9-enoyl-sn-glycerol 3-phosphate + Acyl carrier protein in the cytosol. Glycerol-3-phosphate acyltransferase (C16:1), encoded by NDEOHFAL_01112 and NDEOHFAL_04181.
- 1-hexadec-9-enoyl-sn-glycerol 3-phosphate + Cis-hexadec-9-enoyl-[acyl-carrier protein] (n-C16:1) -> Acyl carrier protein + 1,2-dihexadec-9-enoyl-sn-glycerol 3-phosphate in the cytosol. 1-hexadec-7-enoyl-sn-glycerol 3-phosphate O-acyltransferase (n-C16:1), encoded by NDEOHFAL_03136.
- H2O + Cis-hexadec-9-enoyl-[acyl-carrier protein] (n-C16:1) -> Acyl carrier protein + hydron + palmitoleate in the cytosol. Fatty-acyl-ACP hydrolase, encoded by NDEOHFAL_00434.
- Dodecanoyl-ACP (n-C12:0ACP) + hydron + Malonyl-[acyl-carrier protein] -> 3-Oxotetradecanoyl-[acyl-carrier protein] + Acyl carrier protein + CO2 in the cytosol. 3-oxoacyl-[acyl-carrier-protein] synthase (n-C14:0), encoded by NDEOHFAL_02412 or NDEOHFAL_01113.
- hydron + NADPH(4-) + Trans-Dec-2-enoyl-[acyl-carrier protein] -> Decanoyl-ACP (n-C10:0ACP) + NADP(3-) in the cytosol. Enoyl-[acyl-carrier-protein] reductase (NADPH) (n-C10:0), encoded by NDEOHFAL_01402.
- Decanoyl-ACP (n-C10:0ACP) + H2O -> Acyl carrier protein + decanoate + hydron in the cytosol. Fatty-acyl-ACP hydrolase, encoded by NDEOHFAL_00434.
- hydron + NADH(2-) + Trans-3-cis-5-dodecenoyl-[acyl-carrier protein] -> Cis-dodec-5-enoyl-[acyl-carrier protein] (n-C12:1) + NAD(1-) in the cytosol. Enoyl-[acyl-carrier-protein] reductase (NADH) (n-C12:1), encoded by NDEOHFAL_01402.
- precorrin-2(7-) + NAD(1-) -> hydron + NADH(2-) + Sirohydrochlorin in the cytosol. Sirohydrochlorin dehydrogenase (NAD), encoded by NDEOHFAL_03479.
- hydron + Phosphatidylserine (ditetradec-7-enoyl, n-C14:1) -> CO2 + Phosphatidylethanolamine (ditetradec-7-enoyl, n-C14:1) in the cytosol. Phosphatidylserine decarboxylase (n-C14:1), encoded by NDEOHFAL_04307.
- hydron + NADH(2-) + Trans-Dec-2-enoyl-[acyl-carrier protein] -> Decanoyl-ACP (n-C10:0ACP) + NAD(1-) in the cytosol. Enoyl-[acyl-carrier-protein] reductase (NADH) (n-C10:0), encoded by NDEOHFAL_01402.
- 5-amino-1-(5-phospho-D-ribosyl)imidazole + H2O + NAD(1-) -> 4-amino-2-methyl-5-phosphonatooxymethylpyrimidine(2-) + 2 formate + 3 hydron + NADH(2-) in the cytosol. 4-amino-2-methyl-5-phosphomethylpyrimidine synthetase, encoded by NDEOHFAL_04128.
- hydron + NADH(2-) + Trans-Dodec-2-enoyl-[acyl-carrier protein] -> Dodecanoyl-ACP (n-C12:0ACP) + NAD(1-) in the cytosol. Enoyl-[acyl-carrier-protein] reductase (NADH) (n-C12:0), encoded by NDEOHFAL_01402.
- Dodecanoyl-ACP (n-C12:0ACP) + sn-glycerol 3-phosphate(2-) -> 1-lauroyl-sn-glycerol 3-phosphate(2-) + Acyl carrier protein in the cytosol. Glycerol-3-phosphate acyltransferase (C12:0), encoded by NDEOHFAL_01112 and NDEOHFAL_04181.
- Dodecanoyl-ACP (n-C12:0ACP) + H2O -> Acyl carrier protein + dodecanoate + hydron in the cytosol. Fatty-acyl-ACP hydrolase, encoded by NDEOHFAL_00434.
- 2-Acyl-sn-glycero-3-phosphoethanolamine (n-C12:0) + ATP(4-) + dodecanoate -> adenosine 5'-monophosphate(2-) + Phosphatidylethanolamine (didodecanoyl, n-C12:0) + diphosphate(3-) in the cytosol. 2-acyl-glycerophospho-ethanolamine acyltransferase (n-C12:0), encoded by NDEOHFAL_02958.
- 2-Acyl-sn-glycero-3-phosphoglycerol (n-C12:0) + ATP(4-) + dodecanoate -> adenosine 5'-monophosphate(2-) + Phosphatidylglycerol (didodecanoyl, n-C12:0) + diphosphate(3-) in the cytosol. 2-acyl-glycerophospho-glycerol acyltransferase (n-C12:0), encoded by NDEOHFAL_02958.
- hydron + NADH(2-) + Trans-Hexadec-2-enoyl-[acyl-carrier protein] -> NAD(1-) + Palmitoyl-ACP (n-C16:0ACP) in the cytosol. Enoyl-[acyl-carrier-protein] reductase (NADH) (n-C16:0), encoded by NDEOHFAL_01402.
- H2O + Palmitoyl-ACP (n-C16:0ACP) -> Acyl carrier protein + hydron + hexadecanoate in the cytosol. Fatty-acyl-ACP hydrolase, encoded by NDEOHFAL_00434.
- hydron + NADPH(4-) + Trans-Tetradec-2-enoyl-[acyl-carrier protein] -> Myristoyl-ACP (n-C14:0ACP) + NADP(3-) in the cytosol. Enoyl-[acyl-carrier-protein] reductase (NADPH) (n-C14:0), encoded by NDEOHFAL_01402.
- hydron + Myristoyl-ACP (n-C14:0ACP) + phosphate -> Acyl carrier protein + Tetradecanoyl-phosphate (n-C14:0) in the cytosol. Acyl-(acyl carrier protein):phosphate acyltransferase (C14:0), encoded by NDEOHFAL_01112 and NDEOHFAL_01108.
- sn-glycerol 3-phosphate(2-) + Tetradecanoyl-phosphate (n-C14:0) -> 1-tetradecanoyl-sn-glycerol 3-phosphate + hydron + phosphate in the cytosol. Acyl-phosphate:glycerol-3-phosphate acyltransferase (C14:0), encoded by NDEOHFAL_03175.
- hydron + Phosphatidylserine (didodecanoyl, n-C12:0) -> CO2 + Phosphatidylethanolamine (didodecanoyl, n-C12:0) in the cytosol. Phosphatidylserine decarboxylase (n-C12:0), encoded by NDEOHFAL_04307.
- But-2-enoyl-[acyl-carrier protein] + hydron + NADH(2-) -> Butyryl-ACP (n-C4:0ACP) + NAD(1-) in the cytosol. Enoyl-[acyl-carrier-protein] reductase (NADH) (n-C4:0), encoded by NDEOHFAL_01402.
- hydron + NADH(2-) + 4-oxobutanoate <-> Gamma-hydroxybutyrate + NAD(1-) in the cytosol. Gamma-hydroxybutyrate dehydrogenase (NADH), encoded by NDEOHFAL_04014.
- glyceraldehyde 3-phosphate(2-) + NAD(1-) + phosphate <-> 3-phosphonato-D-glyceroyl phosphate(4-) + hydron + NADH(2-) in the cytosol. glyceraldehyde-3-phosphate dehydrogenase, encoded by NDEOHFAL_01502.
- hydron + Phosphatidylserine (dioctadec-11-enoyl, n-C18:1) -> CO2 + Phosphatidylethanolamine (dioctadec-11-enoyl, n-C18:1) in the cytosol. Phosphatidylserine decarboxylase (n-C18:1), encoded by NDEOHFAL_04307.
- 2 (S)-S-adenosyl-L-methionine + Phosphatidylethanolamine (dioctadec-11-enoyl, n-C18:1) -> 2 S-adenosyl-L-homocysteine zwitterion + Cyclopropane phosphatidylethanolamine (dioctadec-11,12-cyclo-anoyl, n-C18:0 cyclo) + 2 hydron in the cytosol. Cyclopropane fatty acid synthase (Phosphatidylethanolamine, n-C18:0), encoded by NDEOHFAL_01718.
- hydron + NADH(2-) + Trans-Hex-2-enoyl-[acyl-carrier protein] -> Hexanoyl-ACP (n-C6:0ACP) + NAD(1-) in the cytosol. Enoyl-[acyl-carrier-protein] reductase (NADH) (n-C6:0), encoded by NDEOHFAL_01402.
- hydron + NADH(2-) + Trans-Oct-2-enoyl-[acyl-carrier protein] -> NAD(1-) + Octanoyl-ACP (n-C8:0ACP) in the cytosol. Enoyl-[acyl-carrier-protein] reductase (NADH) (n-C8:0), encoded by NDEOHFAL_01402.
- hydron + Octanoyl-ACP (n-C8:0ACP) -> Acyl carrier protein + Octanoate (protein bound) in the cytosol. Lipoyl(octanoyl) transferase, encoded by NDEOHFAL_00649.
- hydrogen peroxide + hydron + NADH(2-) -> 2 H2O + NAD(1-) in the cytosol. NADH peroxidase (EC 1.11.1.1), encoded by NDEOHFAL_00625 and NDEOHFAL_00624. Rhea 18509.
- coenzyme A(4-) + 2 Flavodoxin semi oxidized + pyruvate <-> acetyl-CoA(4-) + CO2 + 2 Flavodoxin reduced + hydron in the cytosol. Pyruvate synthase, encoded by (NDEOHFAL_01463 and NDEOHFAL_00699) or (NDEOHFAL_01463 and NDEOHFAL_03033).
- 2-C-methyl-D-erythritol 2,4-cyclic diphosphate(2-) + 2 Flavodoxin reduced + hydron -> 2 Flavodoxin semi oxidized + (2E)-4-hydroxy-3-methylbut-2-enyl diphosphate(3-) + H2O in the cytosol. 2C-methyl-D-erythritol 2,4 cyclodiphosphate dehydratase, encoded by (NDEOHFAL_02601 and NDEOHFAL_03033) or (NDEOHFAL_02601 and NDEOHFAL_00699).
- 2 Flavodoxin semi oxidized + NADPH(4-) -> 2 Flavodoxin reduced + hydron + NADP(3-) in the cytosol. Flavodoxin reductase (NADPH), encoded by (NDEOHFAL_04059 and NDEOHFAL_03033) or (NDEOHFAL_04059 and NDEOHFAL_00699).
- ATP(4-) + 2 Flavodoxin reduced + 2 hydron -> dATP(4-) + 2 Flavodoxin semi oxidized + H2O in the cytosol. Ribonucleoside-triphosphate reductase (ATP) (flavodoxin), encoded by (NDEOHFAL_04059 and NDEOHFAL_00699 and NDEOHFAL_04393 and NDEOHFAL_04392) or (NDEOHFAL_04059 and NDEOHFAL_03033 and NDEOHFAL_04393 and NDEOHFAL_04392) or (NDEOHFAL_00699 and NDEOHFAL_04393) or (NDEOHFAL_03033 and NDEOHFAL_04393).
- 2 Flavodoxin reduced + GTP(4-) + 2 hydron -> dGTP(4-) + 2 Flavodoxin semi oxidized + H2O in the cytosol. Ribonucleoside-triphosphate reductase (GTP) (flavodoxin), encoded by (NDEOHFAL_04059 and NDEOHFAL_03033 and NDEOHFAL_04393 and NDEOHFAL_04392) or (NDEOHFAL_03033 and NDEOHFAL_04393) or (NDEOHFAL_04059 and NDEOHFAL_00699 and NDEOHFAL_04393 and NDEOHFAL_04392) or (NDEOHFAL_00699 and NDEOHFAL_04393).
- CTP(4-) + 2 Flavodoxin reduced + 2 hydron -> dCTP(4-) + 2 Flavodoxin semi oxidized + H2O in the cytosol. Ribonucleoside-triphosphate reductase (CTP) (flavodoxin), encoded by (NDEOHFAL_04059 and NDEOHFAL_00699 and NDEOHFAL_04393 and NDEOHFAL_04392) or (NDEOHFAL_04059 and NDEOHFAL_03033 and NDEOHFAL_04393 and NDEOHFAL_04392) or (NDEOHFAL_03033 and NDEOHFAL_04393) or (NDEOHFAL_00699 and NDEOHFAL_04393).
- 2 Flavodoxin reduced + 2 hydron + UTP(4-) -> dUTP(4-) + 2 Flavodoxin semi oxidized + H2O in the cytosol. Ribonucleoside-triphosphate reductase (UTP) (flavodoxin), encoded by (NDEOHFAL_04059 and NDEOHFAL_00699 and NDEOHFAL_04393 and NDEOHFAL_04392) or (NDEOHFAL_04059 and NDEOHFAL_03033 and NDEOHFAL_04393 and NDEOHFAL_04392) or (NDEOHFAL_00699 and NDEOHFAL_04393) or (NDEOHFAL_03033 and NDEOHFAL_04393).
- hydron + Malonyl-[acyl-carrier protein] + malonyl-CoA methyl ester(4-) -> CO2 + coenzyme A(4-) + 3-Oxo-glutaryl-[acyl-carrier protein] methyl ester in the cytosol. 3-Oxo-glutaryl-[ACP] methyl ester synthase, encoded by NDEOHFAL_01109.
- hydron + NADPH(4-) + 3-Oxo-glutaryl-[acyl-carrier protein] methyl ester -> 3-Hydroxyglutaryl-[acyl-carrier protein] methyl ester + NADP(3-) in the cytosol. 3-Oxo-glutaryl-[ACP] methyl ester reductase, encoded by NDEOHFAL_01111.
- 3-Hydroxyglutaryl-[acyl-carrier protein] methyl ester -> Enoylglutaryl-[acyl-carrier protein] methyl ester + H2O in the cytosol. 3-Oxo-glutaryl-[ACP] methyl ester dehydratase, encoded by NDEOHFAL_00177.
- Enoylglutaryl-[acyl-carrier protein] methyl ester + hydron + NADPH(4-) -> Glutaryl-[acyl-carrier protein] methyl ester + NADP(3-) in the cytosol. Enoylglutaryl-[ACP] methyl ester reductase, encoded by NDEOHFAL_01402.
- Glutaryl-[acyl-carrier protein] methyl ester + hydron + Malonyl-[acyl-carrier protein] -> Acyl carrier protein + CO2 + 3-Oxo-pimeloyl-[acyl-carrier protein] methyl ester in the cytosol. 3-Oxo-pimeloyl-[ACP] methyl ester synthase, encoded by NDEOHFAL_02412.
- hydron + NADPH(4-) + 3-Oxo-pimeloyl-[acyl-carrier protein] methyl ester -> 3-Hydroxypimeloyl-[acyl-carrier protein] methyl ester + NADP(3-) in the cytosol. 3-Oxo-pimeloyl-[ACP] methyl ester reductase, encoded by NDEOHFAL_01111.
- 3-Hydroxypimeloyl-[acyl-carrier protein] methyl ester -> Enoylpimeloyl-[acyl-carrier protein] methyl ester + H2O in the cytosol. 3-Oxo-pimeloyl-[ACP] methyl ester dehydratase, encoded by NDEOHFAL_00177.
- Enoylpimeloyl-[acyl-carrier protein] methyl ester + hydron + NADPH(4-) -> NADP(3-) + Pimeloyl-[acyl-carrier protein] methyl ester in the cytosol. Enoylpimeloyl-[ACP] methyl ester reductase, encoded by NDEOHFAL_01402.
- H2O + Pimeloyl-[acyl-carrier protein] methyl ester -> methanol + Pimeloyl-[acyl-carrier protein] in the cytosol. Pimeloyl-[ACP] methyl ester esterase, encoded by NDEOHFAL_03522.
- L-alanine + Pimeloyl-[acyl-carrier protein] -> (8S)-8-amino-7-oxononanoic acid zwitterion + Acyl carrier protein + CO2 in the cytosol. 8-amino-7-oxononanoate synthase, encoded by NDEOHFAL_00796.
- coenzyme A(4-) + 3-hydroxy-5-phosphonooxypentane-2,4-dione -> acetyl-CoA(4-) + glycerone phosphate(2-) in the cytosol. 3-hydroxy-2,4-pentadione 5-phosphate thiolase, encoded by NDEOHFAL_01606.
- acetyl-CoA(4-) + DTDP-4-amino-4,6-dideoxy-D-galactose -> coenzyme A(4-) + DTDP-4-acetamido-4,6-dideoxy-D-galactose + hydron in the cytosol. DTDP-4-amino-4,6-dideoxy-D-glucose acetyltransferase, encoded by NDEOHFAL_03924.
- DTDP-4-acetamido-4,6-dideoxy-D-galactose + beta-D-ManNAcA-(1->4)-alpha-D-GlcNAc-1-diphospho-ditrans,polycis-undecaprenol(3-) -> dTDP(3-) + hydron + alpha-D-FucNAc4-(1->4)-beta-D-ManNAcA-(1->4)-D-GlcNAc-undecaprenyl diphosphate(3-) in the cytosol. DTDP-N-4-acetamido-4,6-dideoxy-D-galactose transferase, encoded by NDEOHFAL_03927.
- hydron + phosphate + Cis-tetradec-7-enoyl-[acyl-carrier protein] (n-C14:1) -> Acyl carrier protein + Tetradecanoyl-phosphate (n-C14:1) in the cytosol. Acyl-(acyl carrier protein):phosphate acyltransferase (C14:1), encoded by NDEOHFAL_01112 and NDEOHFAL_01108.
- sn-glycerol 3-phosphate(2-) + Tetradecanoyl-phosphate (n-C14:1) -> 1-tetradec-7-enoyl-sn-glycerol 3-phosphate + hydron + phosphate in the cytosol. Acyl-phosphate:glycerol-3-phosphate acyltransferase (C14:1), encoded by NDEOHFAL_03175.
- hydron + Cis-hexadec-9-enoyl-[acyl-carrier protein] (n-C16:1) + phosphate -> Acyl carrier protein + Hexadecanoyl-phosphate (n-C16:1) in the cytosol. Acyl-(acyl carrier protein):phosphate acyltransferase (C16:1), encoded by NDEOHFAL_01112 and NDEOHFAL_01108.
- sn-glycerol 3-phosphate(2-) + Hexadecanoyl-phosphate (n-C16:1) -> 1-hexadec-9-enoyl-sn-glycerol 3-phosphate + hydron + phosphate in the cytosol. Acyl-phosphate:glycerol-3-phosphate acyltransferase (C16:1), encoded by NDEOHFAL_03175.
- FADH2(2-) + 2 hydron + IscU with two bound [2Fe-2S] clusters -> FAD + IscU with bound [4Fe-4S] cluster in the cytosol. ISC [4Fe-4S] Reduction, encoded by NDEOHFAL_02615.
- 4 hydron + IscU with bound [4Fe-4S] cluster -> tetra-mu3-sulfido-tetrairon(2+) + IscU scaffold protein in the cytosol. ISC [4Fe-4S] Transfer, encoded by NDEOHFAL_02615 and NDEOHFAL_02614.
- 2 tetra-mu3-sulfido-tetrairon(2+) + hydrogen peroxide + 2 hydron -> 2 [3Fe-4S] damaged iron-sulfur cluster + 2 iron(3+) + 2 H2O in the cytosol. Iron-sulfur cluster damage (peroxide, spontaneous), spontaneous (no gene).
- [3Fe-4S] damaged iron-sulfur cluster + iron(2+) -> tetra-mu3-sulfido-tetrairon(2+) in the cytosol. Iron-sulfur cluster repair, encoded by NDEOHFAL_04366.
- 2 tetra-mu3-sulfido-tetrairon(2+) + 2 hydron + 2 nitric oxide -> 2 [3Fe-4S] damaged iron-sulfur cluster + 2 iron(3+) + H2O + dinitrogen oxide in the cytosol. Iron-sulfur cluster damage (nitrous oxide, spontaneous), spontaneous (no gene).
- [2Fe-1S] desulfurated iron-sulfur cluster + IscS with bound sulfur + IscU scaffold protein -> 4 hydron + IscS sulfur acceptor protein + IscU with bound [2Fe-2S] cluster in the cytosol. ISC [2Fe-2S] regeneration, encoded by NDEOHFAL_02615 and NDEOHFAL_02616.
- 4 hydron + IscU with bound [2Fe-2S] cluster -> di-mu-sulfido-diiron(2+) + IscU scaffold protein in the cytosol. ISC [2Fe-2S] Transfer, encoded by NDEOHFAL_02615 and NDEOHFAL_02614.
- FADH2(2-) + 2 iron(2+) + 2 IscS with bound sulfur + IscU with bound [2Fe-2S] cluster -> FAD + 6 hydron + 2 IscS sulfur acceptor protein + IscU with two bound [2Fe-2S] clusters in the cytosol. ISC [2Fe-2S] Synthesis II, encoded by NDEOHFAL_02616 and NDEOHFAL_02615.
- (6S)-5-formyltetrahydrofolate(2-) + hydron -> H2O + (6R)-5,10-methenyltetrahydrofolate in the cytosol. Aminomethyltransferase, encoded by NDEOHFAL_03048. Rhea 34767.
- Dodecanoyl-ACP (n-C12:0ACP) + hydron + phosphate -> Acyl carrier protein + Dodecanoly-phosphate (n-C12:0) in the cytosol. Acyl-(acyl carrier protein):phosphate acyltransferase (C12:0), encoded by NDEOHFAL_01112 and NDEOHFAL_01108.
- Dodecanoly-phosphate (n-C12:0) + sn-glycerol 3-phosphate(2-) -> 1-lauroyl-sn-glycerol 3-phosphate(2-) + hydron + phosphate in the cytosol. Acyl-phosphate:glycerol-3-phosphate acyltransferase (C12:0), encoded by NDEOHFAL_03175.
- hydron + Palmitoyl-ACP (n-C16:0ACP) + phosphate -> Acyl carrier protein + Hexadecanoyl-phosphate (n-C16:0) in the cytosol. Acyl-(acyl carrier protein):phosphate acyltransferase (C16:0), encoded by NDEOHFAL_01112 and NDEOHFAL_01108.
- H2O + Hexadecanoyl-phosphate (n-C16:0) -> 2 hydron + hexadecanoate + phosphate in the cytosol. Acylphosphatase (C16:0), encoded by NDEOHFAL_00989.
- 6,7-Dihydropteridine + 3 hydron + NADPH(4-) -> NADP(3-) + 5,6,7,8-tetrahydropteridine in the cytosol. Dihydropteridine reductase, encoded by NDEOHFAL_00576.
- 6,7-Dihydropteridine + 3 hydron + NADH(2-) -> NAD(1-) + 5,6,7,8-tetrahydropteridine in the cytosol. Dihydropteridine reductase (NADH), encoded by NDEOHFAL_00576.
- ATP(4-) + dehydroglycinate + 1-deoxy-D-xylulose 5-phosphate(2-) + hydron + IscS with bound sulfur + NADPH(4-) -> 4-methyl-5-(2-phosphonatooxyethyl)thiazole(2-) + adenosine 5'-monophosphate(2-) + CO2 + 2 H2O + IscS sulfur acceptor protein + NADP(3-) + diphosphate(3-) in the cytosol. Thiazole phosphate synthesis, encoded by NDEOHFAL_00453 and NDEOHFAL_04123 and NDEOHFAL_02616 and NDEOHFAL_04126 and NDEOHFAL_04125.
- ATP(4-) + hydron + octanoate -> adenosine 5'-monophosphate(2-) + Octanoate (protein bound) + diphosphate(3-) in the cytosol. Octanoate non-lipoylated apo domain ligase, encoded by NDEOHFAL_04531.
- ATP(4-) + hydron + Ecoli_panGEMs__h2co3 + L-threonine zwitterion -> Ecoli_panGEMs__C20641 + H2O + diphosphate(3-) in the cytosol. ATP:L-threonyl,HCO3- adenylyltransferase, encoded by NDEOHFAL_03392.
- Ecoli_panGEMs__C17324 + Ecoli_panGEMs__C20641 -> Ecoli_panGEMs__C20751 + adenosine 5'-monophosphate(2-) in the cytosol. L-threonylcarbamoyladenylate:adenine37 in tRNA N6-L-threonylcarbamoyltransferase, encoded by NDEOHFAL_03180.
- 2-Acyl-sn-glycero-3-phosphoglycerol (n-C16:0) + ATP(4-) + hexadecanoate -> adenosine 5'-monophosphate(2-) + Phosphatidylglycerol (dihexadecanoyl, n-C16:0) + diphosphate(3-) in the cytosol. 2-acyl-glycerophospho-glycerol acyltransferase (n-C16:0), encoded by NDEOHFAL_02958.
- 2-Acyl-sn-glycero-3-phosphoglycerol (n-C16:0) + Phosphatidylglycerol (dihexadecanoyl, n-C16:0) -> Acyl phosphatidylglycerol (n-C16:0) + sn-glycero-3-phosphoglycerol(1-) in the cytosol. Lysophospholipase L2 (acyltransferase, 2-acyl-glycerophosphoglycerol, n-C16:0), encoded by NDEOHFAL_03959.
- 2-hexadecanoyl-sn-glycero-3-phosphoethanolamine zwitterion + Phosphatidylglycerol (dihexadecanoyl, n-C16:0) -> Acyl phosphatidylglycerol (n-C16:0) + glycerophosphatidylethanolamine in the cytosol. Lysophospholipase L2 (acyltransferase, 2-acyl-glycerophosphoethanolamine, n-C16:0), encoded by NDEOHFAL_03959.
- sn-glycerol 3-phosphate(2-) + Hexadecanoyl-phosphate (n-C16:0) -> 1-palmitoyl-sn-glycerol 3-phosphate(2-) + hydron + phosphate in the cytosol. Acyl-phosphate:glycerol-3-phosphate acyltransferase (C16:0), encoded by NDEOHFAL_03175.
- Dodecanoly-phosphate (n-C12:0) + H2O -> dodecanoate + 2 hydron + phosphate in the cytosol. Acylphosphatase (C12:0), encoded by NDEOHFAL_00989.
- H2O + Hexadecanoyl-phosphate (n-C16:1) -> 2 hydron + palmitoleate + phosphate in the cytosol. Acylphosphatase (C16:1), encoded by NDEOHFAL_00989.
- 2-Acyl-sn-glycero-3-phosphoethanolamine (n-C16:1) + ATP(4-) + palmitoleate -> adenosine 5'-monophosphate(2-) + Phosphatidylethanolamine (dihexadec-9enoyl, n-C16:1) + diphosphate(3-) in the cytosol. 2-acyl-glycerophospho-ethanolamine acyltransferase (n-C16:1), encoded by NDEOHFAL_02958.
- 2-Acyl-sn-glycero-3-phosphoglycerol (n-C16:1) + ATP(4-) + palmitoleate -> adenosine 5'-monophosphate(2-) + Phosphatidylglycerol (dihexadec-9-enoyl, n-C16:1) + diphosphate(3-) in the cytosol. 2-acyl-glycerophospho-glycerol acyltransferase (n-C16:1), encoded by NDEOHFAL_02958.
- 2-Acyl-sn-glycero-3-phosphoglycerol (n-C16:1) + Phosphatidylglycerol (dihexadec-9-enoyl, n-C16:1) -> Acyl phosphatidylglycerol (n-C16:1) + sn-glycero-3-phosphoglycerol(1-) in the cytosol. Lysophospholipase L2 (acyltransferase, 2-acyl-glycerophosphoglycerol, n-C16:1), encoded by NDEOHFAL_03959.
- 2 (S)-S-adenosyl-L-methionine + Phosphatidylglycerol (dihexadec-9-enoyl, n-C16:1) -> 2 S-adenosyl-L-homocysteine zwitterion + Cyclopropane phosphatidylglycerol (dihexadec-9,10-cyclo-anoyl, n-C16:0 cyclo) + 2 hydron in the cytosol. Cyclopropane fatty acid synthase (Phosphatidylglycerol, n-C16:0), encoded by NDEOHFAL_01718.
- 2-Acyl-sn-glycero-3-phosphoethanolamine (n-C16:1) + Phosphatidylglycerol (dihexadec-9-enoyl, n-C16:1) -> Acyl phosphatidylglycerol (n-C16:1) + glycerophosphatidylethanolamine in the cytosol. Lysophospholipase L2 (acyltransferase, 2-acyl-glycerophosphoethanolamine, n-C16:1), encoded by NDEOHFAL_03959.
- H2O + Tetradecanoyl-phosphate (n-C14:1) -> 2 hydron + phosphate + myristoleate in the cytosol. Acylphosphatase (C14:1), encoded by NDEOHFAL_00989.
- 2-Acyl-sn-glycero-3-phosphoethanolamine (n-C14:1) + ATP(4-) + myristoleate -> adenosine 5'-monophosphate(2-) + Phosphatidylethanolamine (ditetradec-7-enoyl, n-C14:1) + diphosphate(3-) in the cytosol. 2-acyl-glycerophospho-ethanolamine acyltransferase (n-C14:1), encoded by NDEOHFAL_02958.
- 2-Acyl-sn-glycero-3-phosphoglycerol (n-C14:1) + ATP(4-) + myristoleate -> adenosine 5'-monophosphate(2-) + Phosphatidylglycerol (ditetradec-7-enoyl, n-C14:1) + diphosphate(3-) in the cytosol. 2-acyl-glycerophospho-glycerol acyltransferase (n-C14:1), encoded by NDEOHFAL_02958.
- 2-Acyl-sn-glycero-3-phosphoglycerol (n-C14:1) + Phosphatidylglycerol (ditetradec-7-enoyl, n-C14:1) -> Acyl phosphatidylglycerol (n-C14:1) + sn-glycero-3-phosphoglycerol(1-) in the cytosol. Lysophospholipase L2 (acyltransferase, 2-acyl-glycerophosphoglycerol, n-C14:1), encoded by NDEOHFAL_03959.
- 2-Acyl-sn-glycero-3-phosphoethanolamine (n-C14:1) + Phosphatidylglycerol (ditetradec-7-enoyl, n-C14:1) -> Acyl phosphatidylglycerol (n-C14:1) + glycerophosphatidylethanolamine in the cytosol. Lysophospholipase L2 (acyltransferase, 2-acyl-glycerophosphoethanolamine, n-C14:1), encoded by NDEOHFAL_03959.
- acetyl-CoA(4-) + L-phenylalanine zwitterion -> Ecoli_panGEMs__C03519 + coenzyme A(4-) in the cytosol. acetyl-CoA:L-phenylalanine N-acetyltransferase, encoded by NDEOHFAL_03549.
- acetyl-CoA(4-) + Rhamanosyl-N-acetylglucosamyl-undecaprenyl diphosphate -> O-acetyl-rhamanosyl-N-acetylglucosamyl-undecaprenyl diphosphate + coenzyme A(4-) in the cytosol. Rhamanosyl-N-acetylglucosamyl-undecaprenyl diphosphate O-acetyltransferase (LPS O16 antigen biosynthesis), encoded by GAP.